Fischerella-sp-NIES-3754 (paromita98/RECONSTRUCTION-OF-GENOME-SCALE-METABOLIC-MODEL): PWY-8187
Organism: an organism or community that the file does not name
9 reactions and 1 gene.

1. L-Ornithine:2-oxo-acid aminotransferase, EC 2.6.1.13
   2-Oxoglutarate + Ornithine <=> L-Glutamate + L-Glutamate5-semialdehyde  (cytosol)

2. L-glutamate 5-semialdehyde dehydratase (spontaneous)
   L-Glutamate5-semialdehyde => H2O + H+ + 1-Pyrroline-5-carboxylate  (cytosol)

3. L-Proline:NAD+ 5-oxidoreductase, EC 1.5.1.2
   2 H+ + NADH + 1-Pyrroline-5-carboxylate => NAD + L-Proline  (cytosol)

4. proline oxidase, EC 1.5.1.2
   L-Proline + Ubiquinone-8 => H+ + 1-Pyrroline-5-carboxylate + Ubiquinol-8  (cytosol)

5. L-Proline:NADP+ 5-oxidoreductase, EC 1.5.1.2
   2 H+ + NADPH + 1-Pyrroline-5-carboxylate => NADP + L-Proline  (cytosol)

6. L-ornithine:2-oxoglutarate aminotransferase, EC 2.6.1.13
   2-Oxoglutarate + Ornithine => H2O + H+ + L-Glutamate + 3,4-Dihydro-2H-Pyrrole-2-carboxylate  (cytosol)

7. Carbamoyl-phosphate:L-ornithine carbamoyltransferase, EC 2.1.3.3
   Carbamoylphosphate + Ornithine => Phosphate + H+ + Citrulline  (cytosol)
   Genes: NZ_AP017305_1_3352967_3353866

8. trans-4-Hydroxy-L-proline:NAD+ 5-oxidoreductase, EC 1.5.1.2
   NAD + trans-4-Hydroxy-L-proline => 2 H+ + NADH + 3-Hydroxy-L-1-pyrroline-5-carboxylate  (cytosol)

9. trans-4-Hydroxy-L-proline:NADP+ 5-oxidoreductase, EC 1.5.1.2
   NADP + trans-4-Hydroxy-L-proline => 2 H+ + NADPH + 3-Hydroxy-L-1-pyrroline-5-carboxylate  (cytosol)